Fructose and mannose metabolism - Marinobacter sp. RI1
KEGG pathway mrx00051
Organism: Marinobacter sp. RI1 (Prokaryotes > Bacteria > other Gammaproteobacteria > Marinobacter)
Genes are placed on KEGG's reference pathway by orthology. The organism may not use every step.
Only part of this genome's gene assignments is listed here.
Class: Metabolism > Carbohydrate metabolism

## Reactions
D-Mannose 1-phosphate => GDP-mannose. GTP + D-Mannose 1-phosphate <=> Diphosphate + GDP-mannose (R00885, EC 2.7.7.13). Catalysed by mannose-1-phosphate guanylyltransferase: cpsB (MspRI1_33660).
D-Fructose => D-Fructose 6-phosphate. ATP + D-Fructose <=> ADP + D-Fructose 6-phosphate (R00760, EC 2.7.1.4). Catalysed by fructokinase: mak (MspRI1_26910).
D-Fructose 1,6-bisphosphate <=> D-Glyceraldehyde 3-phosphate. D-Fructose 1,6-bisphosphate <=> Glycerone phosphate + D-Glyceraldehyde 3-phosphate (R01068, EC 4.1.2.13). Catalysed by fructose-bisphosphate aldolase, class II: fba (MspRI1_13140).
D-Glyceraldehyde 3-phosphate <=> Glycerone phosphate (R01015, EC 5.3.1.1). Catalysed by triosephosphate isomerase (TIM): tpiA (MspRI1_10960).
D-Fructose 1-phosphate <=> Glycerone phosphate + D-Glyceraldehyde (R02568, EC 4.1.2.13). Catalysed by fructose-bisphosphate aldolase, class II: fba.
2-Dehydro-3-deoxy-L-rhamnonate => (S)-Lactaldehyde. 2-Dehydro-3-deoxy-L-rhamnonate <=> (S)-Lactaldehyde + Pyruvate (R02261, EC 4.1.2.53). Catalysed by 2-dehydro-3-deoxy-L-rhamnonate aldolase: yfaU (MspRI1_33810).
